One subsystem of SRR9220104.asm1 (Gibbons-Lab/2021_microbiome_course_data), a genome-scale metabolic model of an organism or community that the file does not name: 38 reactions and 46 genes.
The model file names no subsystems; reactions are grouped by the subsystem or pathway that their identifiers have in BiGG, VMH, KEGG or MetaCyc, so a group may be only a fragment of its pathway.

- D-Alanyl-D-alanine + H2O => 2 D-Alanine in the cytosol. D-alanine-D-alanine dipeptidase (EC 3.4.13.22), encoded by k141_106_6 or k141_107_115.
- H2O + Two disacharide linked murein units, tripeptide crosslinked tetrapeptide (A2pm->D-ala) (middle of chain) => Two linked disacharide tetrapeptide and tripeptide murein units (uncrosslinked, middle of chain) in the periplasm. Murein D,D-endopeptidase (murein3px4p) (periplasm), encoded by k141_107_121 or k141_31_52 or k141_441_341 or k141_441_485 or k141_442_169 or k141_442_451 or k141_605_291.
- Two linked disacharide tetrapeptide and tripeptide murein units (uncrosslinked, middle of chain) => N-Acetyl-D-glucosamine(anhydrous)N-Acetylmuramyl-tripeptide + N-Acetyl-D-glucosamine(anhydrous)N-Acetylmuramyl-tetrapeptide in the periplasm. Murein lytic transglycosylase (murein4p3p) (periplasm), encoded by k141_107_329 or k141_251_144 or k141_441_24 or k141_441_99 or k141_510_30 or k141_605_70 or k141_656_126 or k141_656_9.
- N-Acetyl-D-glucosamine(anhydrous)N-Acetylmuramyl-tripeptide + H2O => L-alanine-D-glutamate-meso-2,6-diaminoheptanedioate + N-Acetyl-D-glucosamine(anhydrous)N-Acetylmuramic acid in the periplasm. N-Acetyl-D-glucosamine(anhydrous)N-Acetylmuramyl-tripeptide amidase (periplasm), encoded by k141_442_464 or k141_510_150 or k141_536_93 or k141_751_120.
- L-alanine-D-glutamate-meso-2,6-diaminoheptanedioate [periplasm] + ATP [cytosol] + H2O [cytosol] => L-alanine-D-glutamate-meso-2,6-diaminoheptanedioate [cytosol] + ADP [cytosol] + H+ [cytosol] + Phosphate [cytosol]. Tripeptide (LalaDgluMdap) transport via ABC system (periplasm), encoded by k141_441_343 or k141_441_344 or k141_441_345 or k141_441_346 or (k141_441_343 and k141_441_344 and k141_441_345 and k141_441_346) or (k141_440_181 and k141_440_182 and k141_440_183 and k141_440_184 and k141_440_185) or (k141_440_181 and k141_440_182 and k141_440_183 and k141_440_184 and k141_440_92).
- L-alanine-D-glutamate-meso-2,6-diaminoheptanedioate + H2O => Meso-2,6-Diaminoheptanedioate + L-alanine-D-glutamate in the cytosol. L-alanyl-gamma-D-glutamyl-meso-diaminopimelate hydrolase, encoded by k141_440_96.
- L-alanine-D-glutamate <=> L-alanine-L-glutamate in the cytosol. L-alanyl-gamma-glutamate epimerase (EC 5.1.1.20), encoded by k141_440_97.
- L-alanine-L-glutamate + H2O => L-Alanine + L-Glutamate in the cytosol. L-alanyl-gamma-L-glutamate peptidase (EC 3.4.13.18), encoded by k141_107_270 or k141_441_248 or k141_751_26.
- L-alanine-D-glutamate-meso-2,6-diaminoheptanedioate + ATP + UDP-N-acetylmuramate => ADP + H+ + Phosphate + UDP-N-acetylmuramoyl-L-alanyl-D-gamma-glutamyl-meso-2,6-diaminopimelate in the cytosol. UDP-N-acetylmuramate:L-alanyl-gamma-D-glutamyl-meso-diaminopimelate ligase, encoded by k141_751_51.
- N-Acetyl-D-glucosamine(anhydrous)N-Acetylmuramic acid [periplasm] + H+ [periplasm] => N-Acetyl-D-glucosamine(anhydrous)N-Acetylmuramic acid [cytosol] + H+ [cytosol]. GlcNAc-anhMurNAc transport in via proton symport (periplasm), encoded by k141_107_64.
- N-Acetyl-D-glucosamine(anhydrous)N-Acetylmuramic acid + H2O => N-Acetyl-D-glucosamine + 1,6-anhydrous-N-Acetylmuramate in the cytosol. N-Acetyl-D-glucosamine(anhydrous)N-Acetylmuramyl beta -1,4-N-acetylglucosaminidase, encoded by k141_107_94 or k141_441_89.
- N-Acetyl-D-glucosamine + ATP => N-Acetyl-D-glucosamine 6-phosphate + ADP + H+ in the cytosol. N-acetylglucosamine kinase (EC 2.7.1.59), encoded by k141_441_77.
- 1,6-anhydrous-N-Acetylmuramate + ATP + H2O => N-acetylmuramate 6-phosphate + ADP + H+ in the cytosol. 1,6-anhydrous-N-Acetylmuramate kinase, encoded by k141_31_67.
- N-Acetyl-D-glucosamine(anhydrous)N-Acetylmuramyl-tripeptide [periplasm] + H+ [periplasm] => N-Acetyl-D-glucosamine(anhydrous)N-Acetylmuramyl-tripeptide [cytosol] + H+ [cytosol]. GlcNAc-anhMurNAc tripeptide transport in via proton symport (periplasm), encoded by k141_107_64.
- N-Acetyl-D-glucosamine(anhydrous)N-Acetylmuramyl-tripeptide + H2O => L-alanine-D-glutamate-meso-2,6-diaminoheptanedioate + N-Acetyl-D-glucosamine(anhydrous)N-Acetylmuramic acid in the cytosol. N-Acetyl-D-glucosamine(anhydrous)N-Acetylmuramyl-tripeptide amidase, encoded by k141_251_257 or k141_536_93.
- N-Acetyl-D-glucosamine(anhydrous)N-Acetylmuramyl-tripeptide + H2O => N-Acetyl-D-glucosamine + 1,6-anhydrous-N-Acetylmuramyl-tripeptide in the cytosol. N-Acetyl-D-glucosamine(anhydrous)N-Acetylmuramyl-tripeptide beta -1,4-N-acetylglucosaminidase, encoded by k141_107_94 or k141_441_89.
- 1,6-anhydrous-N-Acetylmuramyl-tripeptide + H2O => L-alanine-D-glutamate-meso-2,6-diaminoheptanedioate + 1,6-anhydrous-N-Acetylmuramate in the cytosol. Anhydrous-N-Acetylmuramyl-tripeptide amidase, encoded by k141_251_257 or k141_536_93.
- N-Acetyl-D-glucosamine(anhydrous)N-Acetylmuramyl-tetrapeptide + H2O => L-alanine-D-glutamate-meso-2,6-diaminoheptanedioate-D-alanine + N-Acetyl-D-glucosamine(anhydrous)N-Acetylmuramic acid in the periplasm. N-Acetyl-D-glucosamine(anhydrous)N-Acetylmuramyl-tetrapeptide amidase (periplasm), encoded by k141_442_464 or k141_510_150 or k141_536_93 or k141_751_120.
- L-alanine-D-glutamate-meso-2,6-diaminoheptanedioate-D-alanine + H2O => L-alanine-D-glutamate-meso-2,6-diaminoheptanedioate + D-Alanine in the periplasm. Tetrapeptide L,D-carboxypeptidase (periplasm), encoded by k141_441_341.
- L-alanine-D-glutamate-meso-2,6-diaminoheptanedioate-D-alanine [periplasm] + ATP [cytosol] + H2O [cytosol] => L-alanine-D-glutamate-meso-2,6-diaminoheptanedioate-D-alanine [cytosol] + ADP [cytosol] + H+ [cytosol] + Phosphate [cytosol]. Tetrapeptide (LalaDgluMdapDala) transport via ABC system (periplasm), encoded by k141_441_343 or k141_441_344 or k141_441_345 or k141_441_346 or (k141_440_181 and k141_440_182 and k141_440_183 and k141_440_184) or (k141_441_343 and k141_441_344 and k141_441_345 and k141_441_346) or (k141_440_181 and k141_440_182 and k141_440_183 and k141_440_184 and k141_440_185).
- L-alanine-D-glutamate-meso-2,6-diaminoheptanedioate-D-alanine + H2O => L-alanine-D-glutamate-meso-2,6-diaminoheptanedioate + D-Alanine in the cytosol. Tetrapeptide L,D-carboxypeptidase, encoded by k141_441_25.
- L-alanine-D-glutamate-meso-2,6-diaminoheptanedioate-D-alanine + ATP + UDP-N-acetylmuramate => ADP + H+ + Phosphate + UDP-N-acetylmuramoyl-L-alanyl-D-gamma-glutamyl-meso-2,6-diaminopimelate-D-alanine in the cytosol. UDP-N-acetylmuramate:L-alanyl-gamma-D-glutamyl-meso-diaminopimelate-D-alanine ligase, encoded by k141_751_51.
- H2O + UDP-N-acetylmuramoyl-L-alanyl-D-gamma-glutamyl-meso-2,6-diaminopimelate-D-alanine => D-Alanine + UDP-N-acetylmuramoyl-L-alanyl-D-gamma-glutamyl-meso-2,6-diaminopimelate in the cytosol. UDP-N-acetylmuramoyl-L-alanyl-D-gamma-glutamyl-meso-2,6-diaminopimelate-D-alanine L,D-carboxypeptidase, encoded by k141_441_25.
- N-Acetyl-D-glucosamine(anhydrous)N-Acetylmuramyl-tetrapeptide + H2O => D-Alanine + N-Acetyl-D-glucosamine(anhydrous)N-Acetylmuramyl-tripeptide in the periplasm. N-Acetyl-D-glucosamine(anhydrous)N-Acetylmuramyl-tetrapeptide L,D-carboxypeptidase (periplasmic), encoded by k141_441_341.
- N-Acetyl-D-glucosamine(anhydrous)N-Acetylmuramyl-tetrapeptide [periplasm] + H+ [periplasm] => N-Acetyl-D-glucosamine(anhydrous)N-Acetylmuramyl-tetrapeptide [cytosol] + H+ [cytosol]. GlcNAc-anhMurNAc tetrapeptide transport in via proton symport (periplasm), encoded by k141_107_64.
- N-Acetyl-D-glucosamine(anhydrous)N-Acetylmuramyl-tetrapeptide + H2O => L-alanine-D-glutamate-meso-2,6-diaminoheptanedioate-D-alanine + N-Acetyl-D-glucosamine(anhydrous)N-Acetylmuramic acid in the cytosol. N-Acetyl-D-glucosamine(anhydrous)N-Acetylmuramyl-tetrapeptide amidase, encoded by k141_251_257 or k141_536_93.
- N-Acetyl-D-glucosamine(anhydrous)N-Acetylmuramyl-tetrapeptide + H2O => D-Alanine + N-Acetyl-D-glucosamine(anhydrous)N-Acetylmuramyl-tripeptide in the cytosol. N-Acetyl-D-glucosamine(anhydrous)N-Acetylmuramyl-tetrapeptide L,D-carboxypeptidase, encoded by k141_441_25.
- N-Acetyl-D-glucosamine(anhydrous)N-Acetylmuramyl-tetrapeptide + H2O => N-Acetyl-D-glucosamine + 1,6-anhydrous-N-Acetylmuramyl-tetrapeptide in the cytosol. N-Acetyl-D-glucosamine(anhydrous)N-Acetylmuramyl-tetrapeptide beta -1,4-N-acetylglucosaminidase, encoded by k141_107_94 or k141_441_89.
- 1,6-anhydrous-N-Acetylmuramyl-tetrapeptide + H2O => L-alanine-D-glutamate-meso-2,6-diaminoheptanedioate-D-alanine + 1,6-anhydrous-N-Acetylmuramate in the cytosol. Anhydrous-N-Acetylmuramyl-tetrapeptide amidase, encoded by k141_251_257 or k141_536_93.
- 1,6-anhydrous-N-Acetylmuramyl-tetrapeptide + H2O => D-Alanine + 1,6-anhydrous-N-Acetylmuramyl-tripeptide in the cytosol. Anhydrous-N-Acetylmuramyl-tetrapeptide L,D-carboxypeptidase, encoded by k141_441_25.
- H2O + Two disacharide linked murein units, pentapeptide crosslinked tetrapeptide (A2pm->D-ala) (middle of chain) => Two linked disacharide pentapeptide and tetrapeptide murein units (uncrosslinked, middle of chain) in the periplasm. Murein D,D-endopeptidase (murein5px4p) (periplasm), encoded by k141_107_121 or k141_31_52 or k141_441_341 or k141_441_485 or k141_442_169 or k141_442_451 or k141_605_291.
- H2O + Three disacharide linked murein units (tetrapeptide crosslinked tetrapeptide (A2pm->D-ala) & tetrapeptide corsslinked tetrapeptide (A2pm->D-ala)) (middle of chain) => Three disacharide linked murein units (tetrapeptide crosslinked tetrapeptide (A2pm->D-ala), one uncrosslinked tetrapaptide) (middle of chain) in the periplasm. Murein D,D-endopeptidase (murein4px4px4p) (periplasm), encoded by k141_107_121 or k141_31_52 or k141_441_341 or k141_441_485 or k141_442_169 or k141_442_451 or k141_605_291.
- Three disacharide linked murein units (tetrapeptide crosslinked tetrapeptide (A2pm->D-ala), one uncrosslinked tetrapaptide) (middle of chain) => N-Acetyl-D-glucosamine(anhydrous)N-Acetylmuramyl-tetrapeptide + Two disacharide linked murein units, tetrapeptide corsslinked tetrapeptide (A2pm->D-ala) (middle of chain) in the periplasm. Murein lytic transglycosylase (murein4px4p4p) (periplasm), encoded by k141_107_329 or k141_251_144 or k141_441_24 or k141_441_99 or k141_510_30 or k141_605_70 or k141_656_126 or k141_656_9.
- H2O + Two disacharide linked murein units, tetrapeptide corsslinked tetrapeptide (A2pm->D-ala) (middle of chain) => Two linked disacharide tetrapeptide murein units (uncrosslinked, middle of chain) in the periplasm. Murein D,D-endopeptidase (murein4px4p) (periplasm), encoded by k141_107_121 or k141_31_52 or k141_441_341 or k141_441_485 or k141_442_169 or k141_442_451 or k141_605_291.
- Two linked disacharide tetrapeptide murein units (uncrosslinked, middle of chain) => 2 N-Acetyl-D-glucosamine(anhydrous)N-Acetylmuramyl-tetrapeptide in the periplasm. Murein lytic transglycosylase (murein4p4p) (periplasm), encoded by k141_107_329 or k141_251_144 or k141_441_24 or k141_441_99 or k141_510_30 or k141_605_70 or k141_656_126 or k141_656_9.
- H2O + Two disacharide linked murein units, tripeptide crosslinked tripeptide (A2pm->A2pm) (middle of chain) => Two linked disacharide tripeptide murein units (uncrosslinked, middle of chain) in the periplasm. Murein L,D-endopeptidase (murein3px3p) (periplasm), encoded by k141_441_485 or k141_442_169 or k141_442_63 or k141_510_95.
- Two linked disacharide tripeptide murein units (uncrosslinked, middle of chain) => 2 N-Acetyl-D-glucosamine(anhydrous)N-Acetylmuramyl-tripeptide in the periplasm. Murein lytic transglycosylase (murein3p3p) (periplasm), encoded by k141_107_329 or k141_251_144 or k141_441_24 or k141_441_99 or k141_510_30 or k141_605_70 or k141_656_126 or k141_656_9.
- H2O + Two disacharide linked murein units, pentapeptide corsslinked tripeptide (A2pm->A2pm) (middle of chain) => Two linked disacharide pentapeptide and tripeptide murein units (uncrosslinked, middle of chain) in the periplasm. Murein L,D-endopeptidase (murein5px3p) (periplasm), encoded by k141_441_485 or k141_442_169 or k141_442_63 or k141_510_95.

Subsystem: Murein Recycling